MODELRICHARDS 2016 (fcentler/microbialSim): Purine Conversions
Organism: an organism or community that the file does not name
19 reactions and 8 genes.

1. ATP:inosine 5'-phosphotransferase, EC 2.7.1.73
   ATP + Inosine ⇌ ADP + IMP  (cytosol)
   Genes: MMP0418

2. IMP:NAD+ oxidoreductase, EC 1.1.1.205
   H2O + NAD + IMP ⇌ H+ + NADH + XMP  (cytosol)
   Genes: MMP0133

3. Xanthosine-5'-phosphate:L-glutamine amido-ligase (AMP-forming), EC 6.3.5.2
   H2O + ATP + L-Glutamine + XMP → H+ + PPi + L-Glutamate + AMP + GMP  (cytosol)
   Genes: MMP0894 and MMP1445

4. ATP:inosine 5'-phosphotransferase, EC 2.7.1.73
   ATP + Guanosine ⇌ ADP + GMP  (cytosol)
   Genes: MMP0418

5. guanylate kinase (GMP:dATP), EC 2.7.4.8
   dATP + GMP → dADP + GDP  (cytosol)

6. ATP:nucleoside-diphosphate phosphatransferase, EC 2.7.4.6
   ATP + dADP ⇌ ADP + dATP  (cytosol)
   Genes: MMP0283

7. IMP:L-aspartate ligase (GDP-forming), EC 6.3.4.4
   L-Aspartate + GTP + IMP → 2 H+ + Phosphate + Adenylosuccinate + GDP  (cytosol)
   Genes: MMP1432

8. ATP:nucleoside-diphosphate phosphatransferase, EC 2.7.4.6
   ATP + dUDP ⇌ ADP + dUTP  (cytosol)
   Genes: MMP0283

9. ATP:nucleoside-diphosphate phosphatransferase, EC 2.7.4.6
   ATP + UDP ⇌ ADP + UTP  (cytosol)
   Genes: MMP0283

10. ATP:nucleoside-diphosphate phosphatransferase, EC 2.7.4.6
   ATP + CDP ⇌ ADP + CTP  (cytosol)
   Genes: MMP0283

11. ATP:nucleoside-diphosphate phosphatransferase, EC 2.7.4.6
   ATP + dCDP ⇌ ADP + dCTP  (cytosol)
   Genes: MMP0283

12. ATP:nucleoside-diphosphate phosphatransferase, EC 2.7.4.6
   ATP + IDP ⇌ ADP + ITP  (cytosol)
   Genes: MMP0283

13. AMP:pyrophosphate phosphoribosyltransferase, EC 2.4.2.7, 2.4.2.8
   Adenine + PRPP → PPi + AMP  (cytosol)
   Genes: MMP0660

14. ATP:nucleoside-diphosphate phosphatransferase, EC 2.7.4.6
   ATP + dTDP ⇌ ADP + TTP  (cytosol)
   Genes: MMP0283

15. ATP:nucleoside-diphosphate phosphatransferase, EC 2.7.4.6
   ATP + dGDP ⇌ ADP + dGTP  (cytosol)
   Genes: MMP0283

16. ATP:nucleoside-diphosphate phosphatransferase, EC 2.7.4.6
   ATP + GDP ⇌ ADP + GTP  (cytosol)
   Genes: MMP0283

17. adenylate kinase (Inorganic triphosphate), EC 2.7.4.3
   H+ + AMP + Triphosphate → ADP + PPi  (cytosol)

18. ATP:adenosine 5'-phosphotransferase, EC 2.7.1.20, 2.7.1.74
   ATP + Adenosine → ADP + AMP  (cytosol)
   Genes: MMP0418

19. ATP:AMP phosphotransferase, EC 2.7.4.3
   ATP + AMP → 2 ADP  (cytosol)
   Genes: MMP1031

Genes: MMP0418, MMP0283, MMP0133, MMP0660, MMP1432, MMP0894, MMP1445, MMP1031